A KEGG organism pathway
Organism: Arthrobacter citreus (Prokaryotes > Bacteria > Actinomycetota > Arthrobacter) (part 3 of 3)
Projected from a reference pathway through KEGG orthologs, so not all of it need apply to this organism.

[Further reactions]
  N-Acetyl-L-glutamate 5-semialdehyde <=> N-Acetyl-L-glutamate 5-phosphate. N-Acetyl-L-glutamate 5-semialdehyde + Orthophosphate + NADP+ <=> N-Acetyl-L-glutamate 5-phosphate + NADPH + H+ (R03443, EC 1.2.1.38). Catalysed by N-acetyl-gamma-glutamyl-phosphate reductase: HPK19_06785.
  S-Adenosylmethioninamine + Putrescine <=> Spermidine. S-Adenosylmethioninamine + Putrescine <=> 5'-Methylthioadenosine + Spermidine (R01920, EC 2.5.1.16). Catalysed by spermidine synthase: speE (HPK19_17215), speE (HPK19_21980).
  sn-Glycerol 3-phosphate <=> Glycerone phosphate. sn-Glycerol 3-phosphate + NAD+ <=> Glycerone phosphate + NADH + H+ (R00842, EC 1.1.1.94). Catalysed by glycerol-3-phosphate dehydrogenase (NAD(P)+): HPK19_02870, HPK19_22320.
  sn-Glycerol 3-phosphate <=> Glycerone phosphate. sn-Glycerol 3-phosphate + NADP+ <=> Glycerone phosphate + NADPH + H+ (R00844, EC 1.1.1.94). Catalysed by glycerol-3-phosphate dehydrogenase (NAD(P)+): HPK19_02870, HPK19_22320.
  sn-Glycerol 3-phosphate <=> Glycerone phosphate. sn-Glycerol 3-phosphate + FAD <=> Glycerone phosphate + FADH2 (R00848, EC 1.1.5.3). Catalysed by glycerol-3-phosphate dehydrogenase: HPK19_13810.
  sn-Glycerol 3-phosphate <=> 1-Acyl-sn-glycerol 3-phosphate. Acyl phosphate + sn-Glycerol 3-phosphate <=> 1-Acyl-sn-glycerol 3-phosphate + Orthophosphate (R12241, EC 2.3.1.275). Catalysed by acyl phosphate:glycerol-3-phosphate acyltransferase: plsY (HPK19_07330).
  D-Ribulose 5-phosphate <=> D-Xylulose 5-phosphate (R01529, EC 5.1.3.1). Catalysed by ribulose-phosphate 3-epimerase: HPK19_09715.
  2-Polyprenyl-6-methoxy-1,4-benzoquinone <=> 2-Polyprenyl-3-methyl-6-methoxy-1,4-benzoquinone. 2-Polyprenyl-6-methoxy-1,4-benzoquinone + S-Adenosyl-L-methionine <=> 2-Polyprenyl-3-methyl-6-methoxy-1,4-benzoquinone + S-Adenosyl-L-homocysteine (R08774). Catalysed by demethylmenaquinone methyltransferase / 2-methoxy-6-polyprenyl-1,4-benzoquinol methylase: HPK19_02910.
  D-Fructose 6-phosphate <=> D-Fructose 1,6-bisphosphate. ATP + D-Fructose 6-phosphate <=> ADP + D-Fructose 1,6-bisphosphate (R00756, EC 2.7.1.11). Catalysed by 6-phosphofructokinase 1: pfkA (HPK19_22765).
  D-Fructose 1,6-bisphosphate <=> Glycerone phosphate + D-Glyceraldehyde 3-phosphate (R01068, EC 4.1.2.13). Catalysed by fructose-bisphosphate aldolase, class I: HPK19_14665; fructose-bisphosphate aldolase, class II: HPK19_17105.
  D-Glyceraldehyde 3-phosphate <=> Glycerone phosphate (R01015, EC 5.3.1.1). Catalysed by triosephosphate isomerase (TIM): HPK19_15800.
  D-Glyceraldehyde 3-phosphate <=> 3-Phospho-D-glyceroyl phosphate. D-Glyceraldehyde 3-phosphate + Orthophosphate + NAD+ <=> 3-Phospho-D-glyceroyl phosphate + NADH + H+ (R01061, EC 1.2.1.12, 1.2.1.59). Catalysed by glyceraldehyde 3-phosphate dehydrogenase (phosphorylating): gap (HPK19_15810); glyceraldehyde-3-phosphate dehydrogenase (NAD(P)+) (phosphorylating): HPK19_22855.
  D-Glyceraldehyde 3-phosphate <=> 3-Phospho-D-glyceroyl phosphate. D-Glyceraldehyde 3-phosphate + Orthophosphate + NADP+ <=> 3-Phospho-D-glyceroyl phosphate + NADPH + H+ (R01063, EC 1.2.1.59). Catalysed by glyceraldehyde-3-phosphate dehydrogenase (NAD(P)+) (phosphorylating): HPK19_22855.
  D-Glyceraldehyde 3-phosphate + D-Fructose 6-phosphate <=> D-Erythrose 4-phosphate + D-Xylulose 5-phosphate. D-Fructose 6-phosphate + D-Glyceraldehyde 3-phosphate <=> D-Erythrose 4-phosphate + D-Xylulose 5-phosphate (R01067, EC 2.2.1.1). Catalysed by transketolase: tkt (HPK19_05010), tkt (HPK19_07770).
  D-Glyceraldehyde 3-phosphate + Sedoheptulose 7-phosphate <=> D-Xylulose 5-phosphate + D-Ribose 5-phosphate. Sedoheptulose 7-phosphate + D-Glyceraldehyde 3-phosphate <=> D-Ribose 5-phosphate + D-Xylulose 5-phosphate (R01641, EC 2.2.1.1). Catalysed by transketolase: tkt.
  D-Ribose 5-phosphate <=> 5-Phospho-alpha-D-ribose 1-diphosphate. ATP + D-Ribose 5-phosphate <=> AMP + 5-Phospho-alpha-D-ribose 1-diphosphate (R01049, EC 2.7.6.1). Catalysed by ribose-phosphate pyrophosphokinase: HPK19_18170.
  D-Ribose 5-phosphate <=> D-Ribulose 5-phosphate (R01056, EC 5.3.1.6). Catalysed by ribose 5-phosphate isomerase A: rpiA (HPK19_21045); ribose 5-phosphate isomerase B: rpiB (HPK19_17030).
  D-Glyceraldehyde 3-phosphate + Sedoheptulose 7-phosphate <=> D-Erythrose 4-phosphate + D-Fructose 6-phosphate. Sedoheptulose 7-phosphate + D-Glyceraldehyde 3-phosphate <=> D-Erythrose 4-phosphate + D-Fructose 6-phosphate (R08575, EC 2.2.1.2). Catalysed by transaldolase: fsa (HPK19_05020).
  D-Fructose 6-phosphate <=> D-Fructose 1,6-bisphosphate. D-Fructose 1,6-bisphosphate + H2O <=> D-Fructose 6-phosphate + Orthophosphate (R00762, EC 3.1.3.11). Catalysed by fructose-1,6-bisphosphatase II: glpX (HPK19_17095).
  L-2-Aminoadipate <=> 2-Oxoadipate. L-2-Aminoadipate + 2-Oxoglutarate <=> 2-Oxoadipate + L-Glutamate (R01939, EC 2.6.1.39). Catalysed by 2-aminoadipate transaminase: HPK19_05775.
  2-Oxoadipate <=> Glutaryl-CoA. 2-Oxoadipate + CoA + NAD+ <=> Glutaryl-CoA + CO2 + NADH + H+ (R01933, EC 1.2.1.-). Catalysed by dihydrolipoyl dehydrogenase: lpdA.
  Indole <=> L-Tryptophan. L-Serine + Indole <=> L-Tryptophan + H2O (R00674, EC 4.2.1.20). Catalysed by tryptophan synthase alpha chain: HPK19_16305; tryptophan synthase beta chain: trpB.
  S-Adenosyl-L-methionine <=> S-Adenosylmethioninamine. S-Adenosyl-L-methionine + H+ <=> S-Adenosylmethioninamine + CO2 (R00178, EC 4.1.1.50). Catalysed by S-adenosylmethionine decarboxylase: speD (HPK19_21990), HPK19_22860.
  2,3,4,5-Tetrahydrodipicolinate <=> N-Acetyl-L-2-amino-6-oxopimelate. 2,3,4,5-Tetrahydrodipicolinate + Acetyl-CoA + H2O <=> N-Acetyl-L-2-amino-6-oxopimelate + CoA (R04364, EC 2.3.1.89). Catalysed by tetrahydrodipicolinate N-acetyltransferase: dapD (HPK19_10425).
  L-Arginine <=> Urea + L-Ornithine. L-Arginine + H2O <=> L-Ornithine + Urea (R00551, EC 3.5.3.1). Catalysed by arginase: rocF (HPK19_18865).
  L-Arginine <=> Agmatine. L-Arginine <=> Agmatine + CO2 (R00566, EC 4.1.1.19). Catalysed by arginine decarboxylase: HPK19_10310.
  Agmatine <=> Putrescine. Agmatine + H2O <=> Putrescine + Urea (R01157, EC 3.5.3.11). Catalysed by agmatinase: speB (HPK19_11055), speB (HPK19_17210).
  Propanoyl-CoA <=> (S)-Methylmalonyl-CoA. ATP + Propanoyl-CoA + HCO3- <=> ADP + Orthophosphate + (S)-Methylmalonyl-CoA (R01859, EC 6.4.1.3). Catalysed by propionyl-CoA carboxylase beta subunit: HPK19_01835, HPK19_05230.
  Prephenate <=> 3-(4-Hydroxyphenyl)pyruvate. Prephenate + NAD+ <=> 3-(4-Hydroxyphenyl)pyruvate + CO2 + NADH + H+ (R01728, EC 1.3.1.12). Catalysed by prephenate dehydrogenase: HPK19_23885.
  Isocitrate <=> Oxalosuccinate. Isocitrate + NADP+ <=> Oxalosuccinate + NADPH + H+ (R01899, EC 1.1.1.42). Catalysed by isocitrate dehydrogenase: icd (HPK19_22800).
  Oxalosuccinate <=> 2-Oxoglutarate. Oxalosuccinate <=> 2-Oxoglutarate + CO2 (R00268, EC 1.1.1.42). Catalysed by isocitrate dehydrogenase: icd.
  (S)-Malate <=> Oxaloacetate. (S)-Malate + Quinone <=> Oxaloacetate + Hydroquinone (R00361, EC 1.1.5.4). Catalysed by malate dehydrogenase (quinone): HPK19_17650.
  (S)-Malate <=> Fumarate. (S)-Malate <=> Fumarate + H2O (R01082, EC 4.2.1.2). Catalysed by fumarate hydratase, class I: HPK19_20835; fumarate hydratase, class II: fumC (HPK19_05715).
  D-Glucose 1-phosphate <=> alpha-D-Glucose 6-phosphate (R00959, EC 5.4.2.2). Catalysed by phosphoglucomutase: HPK19_13620.
  alpha-D-Glucose 6-phosphate <=> beta-D-Glucose 6-phosphate (R02739, EC 5.3.1.9). Catalysed by glucose-6-phosphate isomerase: HPK19_14945.
  beta-D-Glucose 6-phosphate <=> D-Glucono-1,5-lactone 6-phosphate. beta-D-Glucose 6-phosphate + NADP+ <=> D-Glucono-1,5-lactone 6-phosphate + NADPH + H+ (R02736, EC 1.1.1.363, 1.1.1.49). Catalysed by glucose-6-phosphate 1-dehydrogenase: HPK19_05005, HPK19_05130.
  D-Glucono-1,5-lactone 6-phosphate <=> 6-Phospho-D-gluconate. D-Glucono-1,5-lactone 6-phosphate + H2O <=> 6-Phospho-D-gluconate (R02035, EC 3.1.1.31). Catalysed by 6-phosphogluconolactonase: HPK19_05025, HPK19_05810.
  6-Phospho-D-gluconate <=> D-Ribulose 5-phosphate. 6-Phospho-D-gluconate + NADP+ <=> D-Ribulose 5-phosphate + CO2 + NADPH + H+ (R01528, EC 1.1.1.44). Catalysed by 6-phosphogluconate dehydrogenase: gnd (HPK19_05015), gndA (HPK19_05125).
  6-Phospho-D-gluconate <=> D-Ribulose 5-phosphate. 6-Phospho-D-gluconate + NAD+ <=> D-Ribulose 5-phosphate + CO2 + NADH + H+ (R10221, EC 1.1.1.343). Catalysed by 6-phosphogluconate dehydrogenase: gnd, gndA.
  beta-D-Glucose 6-phosphate <=> D-Glucono-1,5-lactone 6-phosphate. beta-D-Glucose 6-phosphate + NAD+ <=> D-Glucono-1,5-lactone 6-phosphate + NADH + H+ (R10907, EC 1.1.1.363). Catalysed by glucose-6-phosphate 1-dehydrogenase: HPK19_05005, HPK19_05130.
  alpha-D-Glucose 6-phosphate <=> beta-D-Fructose 6-phosphate (R02740, EC 5.3.1.9). Catalysed by glucose-6-phosphate isomerase: HPK19_14945.
  alpha-D-Glucose 6-phosphate <=> D-Fructose 6-phosphate (R13199, EC 5.3.1.9). Catalysed by glucose-6-phosphate isomerase: HPK19_14945.
  D-Glucose 1-phosphate <=> D-Glucose 6-phosphate (R08639, EC 5.4.2.2). Catalysed by phosphoglucomutase: HPK19_13620.
  D-Glucose 6-phosphate <=> D-Glucose. ATP + D-Glucose <=> ADP + D-Glucose 6-phosphate (R00299, EC 2.7.1.2). Catalysed by glucokinase: HPK19_01330, HPK19_17605.
  D-Gluconic acid <=> 6-Phospho-D-gluconate. ATP + D-Gluconic acid <=> ADP + 6-Phospho-D-gluconate (R01737, EC 2.7.1.12). Catalysed by gluconokinase: gntK (HPK19_22480).
  D-Glucose 6-phosphate <=> D-Fructose 6-phosphate (R00771, EC 5.3.1.9). Catalysed by glucose-6-phosphate isomerase: HPK19_14945.
  1D-myo-Inositol 3-phosphate <=> myo-Inositol. 1D-myo-Inositol 3-phosphate + H2O <=> myo-Inositol + Orthophosphate (R01187, EC 3.1.3.25). Catalysed by myo-inositol-1(or 4)-monophosphatase: HPK19_10290.
  myo-Inositol <=> 2,4,6/3,5-Pentahydroxycyclohexanone. myo-Inositol + NAD+ <=> 2,4,6/3,5-Pentahydroxycyclohexanone + NADH + H+ (R01183, EC 1.1.1.18). Catalysed by myo-inositol 2-dehydrogenase / D-chiro-inositol 1-dehydrogenase: HPK19_00475, iolG (HPK19_08795).
  Starch <=> D-Glucose 1-phosphate. Starch + Orthophosphate <=> Amylose + D-Glucose 1-phosphate (R02111, EC 2.4.1.1). Catalysed by glycogen phosphorylase: HPK19_21805; pullulanase: pulA (HPK19_22105).
  Starch <=> Maltose + Dextrin. Starch <=> Dextrin + Maltose (R02112, EC 3.2.1.133). Catalysed by cyclomaltodextrinase / maltogenic alpha-amylase / neopullulanase: HPK19_12195.
  Maltodextrin <=> Maltose. Maltodextrin + H2O <=> Maltose (R11262, EC 3.2.1.133). Catalysed by cyclomaltodextrinase / maltogenic alpha-amylase / neopullulanase: HPK19_12195.
  L-Homoserine <=> O-Succinyl-L-homoserine. Succinyl-CoA + L-Homoserine <=> CoA + O-Succinyl-L-homoserine (R01777, EC 2.3.1.46). Catalysed by homoserine O-succinyltransferase/O-acetyltransferase: metA (HPK19_06600).
  O-Succinyl-L-homoserine <=> Succinate + L-Cystathionine. O-Succinyl-L-homoserine + L-Cysteine <=> L-Cystathionine + Succinate (R03260, EC 2.5.1.48). Catalysed by cystathionine gamma-synthase: HPK19_08855.
  Succinate <=> Succinyl-CoA. ATP + Succinate + CoA <=> ADP + Orthophosphate + Succinyl-CoA (R00405, EC 6.2.1.5). Catalysed by succinyl-CoA synthetase alpha subunit: sucD (HPK19_09575); succinyl-CoA synthetase beta subunit: sucC (HPK19_09580).
  Succinate <=> Fumarate. Quinone + Succinate <=> Hydroquinone + Fumarate (R02164, EC 1.3.5.1). Catalysed by succinate dehydrogenase flavoprotein subunit: sdhA (HPK19_23185); succinate dehydrogenase iron-sulfur subunit: sdhB (HPK19_23190).
  L-Threonine <=> Glycine. L-Threonine <=> Glycine + Acetaldehyde (R00751, EC 4.1.2.48). Catalysed by threonine aldolase: ltaE (HPK19_06065).
  L-Threonine <=> 2-Oxobutanoate. L-Threonine <=> 2-Oxobutanoate + Ammonia (R00996, EC 4.3.1.19). Catalysed by threonine dehydratase: tdcB, ilvA.
  Penicillin <=> 6-Aminopenicillanate. Penicillin + H2O <=> Carboxylate + 6-Aminopenicillanate (R02170, EC 3.5.1.11). Catalysed by penicillin G amidase: HPK19_13650.
  Fe-coproporphyrin III <=> Coproporphyrin III. Fe-coproporphyrin III + 2 H+ <=> Coproporphyrin III + Fe2+ (R11329, EC 4.99.1.9). Catalysed by protoporphyrin/coproporphyrin ferrochelatase: hemH.
  Aminofructose 6-phosphate <=> Iminoerythrose 4-phosphate. Aminofructose 6-phosphate + D-Ribose 5-phosphate <=> Iminoerythrose 4-phosphate + Sedoheptulose 7-phosphate (R06590, EC 2.2.1.1). Catalysed by transketolase: tkt.
  AMP <=> ADP. ATP + AMP <=> 2 ADP (R00127, EC 2.7.4.3). Catalysed by adenylate kinase: HPK19_18675.
  IMP <=> 1-(5'-Phosphoribosyl)-5-formamido-4-imidazolecarboxamide. IMP + H2O <=> 1-(5'-Phosphoribosyl)-5-formamido-4-imidazolecarboxamide (R01127, EC 3.5.4.10). Catalysed by phosphoribosylaminoimidazolecarboxamide formyltransferase / IMP cyclohydrolase: purH (HPK19_19780).
  IMP <=> Xanthosine 5'-phosphate. IMP + NAD+ + H2O <=> Xanthosine 5'-phosphate + NADH + H+ (R01130, EC 1.1.1.205). Catalysed by IMP dehydrogenase: guaB (HPK19_17950).
  Xanthosine 5'-phosphate <=> Xanthine. Xanthosine 5'-phosphate + Diphosphate <=> Xanthine + 5-Phospho-alpha-D-ribose 1-diphosphate (R02142, EC 2.4.2.22, 2.4.2.8). Catalysed by hypoxanthine phosphoribosyltransferase: hpt (HPK19_12725), hpt (HPK19_18260); xanthine phosphoribosyltransferase: HPK19_20195.
  Xanthosine 5'-phosphate <=> Xanthosine. Xanthosine 5'-phosphate + H2O <=> Xanthosine + Orthophosphate (R02719, EC 3.1.3.5). Catalysed by 5'-nucleotidase: HPK19_01435, HPK19_15135; 2',3'-cyclic-nucleotide 2'-phosphodiesterase / 3'-nucleotidase / 5'-nucleotidase: HPK19_11325.
  Xanthosine <=> Xanthine. Xanthosine + H2O <=> Xanthine + D-Ribose (R02143, EC 3.2.2.1). Catalysed by purine nucleosidase: HPK19_24805.
  Xanthosine <=> Xanthine. Xanthosine + Orthophosphate <=> Xanthine + alpha-D-Ribose 1-phosphate (R02297, EC 2.4.2.1). Catalysed by purine-nucleoside phosphorylase: HPK19_02520, HPK19_17400; purine-nucleoside phosphorylase: deoD (HPK19_08135), deoD (HPK19_10590).
  L-Asparagine <=> L-Aspartate. ATP + L-Aspartate + Ammonia <=> AMP + Diphosphate + L-Asparagine (R00483, EC 6.3.1.1). Catalysed by aspartate--ammonia ligase: asnA (HPK19_03820).
  L-Asparagine <=> L-Aspartate. L-Asparagine + H2O <=> L-Aspartate + Ammonia (R00485, EC 3.5.1.1). Catalysed by L-asparaginase: HPK19_02835.
  Sulfate <=> Adenylyl sulfate. ATP + Sulfate <=> Diphosphate + Adenylyl sulfate (R00529, EC 2.7.7.4). Catalysed by sulfate adenylyltransferase: sat (HPK19_01495).
  L-Asparagine <=> L-Aspartate. ATP + L-Aspartate + L-Glutamine + H2O <=> AMP + Diphosphate + L-Asparagine + L-Glutamate (R00578, EC 6.3.5.4). Catalysed by asparagine synthase (glutamine-hydrolysing): asnB (HPK19_12210).
  N-Acetylornithine <=> L-Ornithine. N-Acetylornithine + H2O <=> Acetate + L-Ornithine (R00669, EC 3.5.1.16). Catalysed by acetylornithine deacetylase: HPK19_02050, HPK19_20020.
  (S)-Lactate <=> Pyruvate. (S)-Lactate + NAD+ <=> Pyruvate + NADH + H+ (R00703, EC 1.1.1.27). Catalysed by L-lactate dehydrogenase: HPK19_01315.
  Ethanol <=> Acetaldehyde. Ethanol + NADP+ <=> Acetaldehyde + NADPH + H+ (R00746, EC 1.1.1.2). Catalysed by alcohol dehydrogenase (NADP+): HPK19_11475.
  Ethanol <=> Acetaldehyde. Ethanol + NAD+ <=> Acetaldehyde + NADH + H+ (R00754, EC 1.1.1.1). Catalysed by S-(hydroxymethyl)glutathione dehydrogenase / alcohol dehydrogenase: HPK19_14090; acetaldehyde dehydrogenase / alcohol dehydrogenase: adhE (HPK19_10765).
  5-Phosphoribosylamine <=> 5-Phospho-alpha-D-ribose 1-diphosphate. 5-Phosphoribosylamine + Diphosphate + L-Glutamate <=> L-Glutamine + 5-Phospho-alpha-D-ribose 1-diphosphate + H2O (R01072, EC 2.4.2.14). Catalysed by amidophosphoribosyltransferase: HPK19_19765.
  L-Leucine <=> 4-Methyl-2-oxopentanoate. L-Leucine + H2O + NAD+ <=> 4-Methyl-2-oxopentanoate + Ammonia + NADH + H+ (R01088, EC 1.4.1.9). Catalysed by leucine dehydrogenase: HPK19_01730.
  L-Leucine <=> 4-Methyl-2-oxopentanoate. L-Leucine + 2-Oxoglutarate <=> 4-Methyl-2-oxopentanoate + L-Glutamate (R01090, EC 2.6.1.42). Catalysed by branched-chain amino acid aminotransferase: ilvE.
  Butanoyl-CoA <=> Crotonoyl-CoA. Butanoyl-CoA + FAD <=> FADH2 + Crotonoyl-CoA (R01175, EC 1.3.8.1, 1.3.8.7). Catalysed by butyryl-CoA dehydrogenase: HPK19_17135; acyl-CoA dehydrogenase: HPK19_06810, HPK19_07150, HPK19_07190, HPK19_11670.
  alpha-D-Glucose <=> beta-D-Glucose (R01602, EC 5.1.3.3). Catalysed by aldose 1-epimerase: HPK19_17525.
  beta-D-Glucose <=> beta-D-Glucose 6-phosphate. ATP + beta-D-Glucose <=> ADP + beta-D-Glucose 6-phosphate (R01600, EC 2.7.1.2). Catalysed by glucokinase: HPK19_01330, HPK19_17605.
  Apo-[acyl-carrier protein] <=> Acyl-carrier protein. CoA + Apo-[acyl-carrier protein] <=> Adenosine 3',5'-bisphosphate + Acyl-carrier protein (R01625, EC 2.7.8.7). Catalysed by holo-[acyl-carrier protein] synthase: HPK19_19045.
  alpha-D-Glucose <=> alpha-D-Glucose 6-phosphate. ATP + alpha-D-Glucose <=> ADP + alpha-D-Glucose 6-phosphate (R01786, EC 2.7.1.2). Catalysed by glucokinase: HPK19_01330, HPK19_17605.
  N-Acetylornithine <=> N-Acetyl-L-glutamate 5-semialdehyde. N-Acetylornithine + 2-Oxoglutarate <=> N-Acetyl-L-glutamate 5-semialdehyde + L-Glutamate (R02283, EC 2.6.1.11). Catalysed by acetylornithine/N-succinyldiaminopimelate aminotransferase: HPK19_06770.
  N6-Acetyl-LL-2,6-diaminoheptanedioate <=> LL-2,6-Diaminoheptanedioate. N6-Acetyl-LL-2,6-diaminoheptanedioate + H2O <=> Acetate + LL-2,6-Diaminoheptanedioate (R02733, EC 3.5.1.47). Catalysed by N-acetyldiaminopimelate deacetylase: HPK19_10420.
  (R,R)-Butane-2,3-diol <=> (R)-Acetoin. (R,R)-Butane-2,3-diol + NAD+ <=> (R)-Acetoin + NADH + H+ (R02946, EC 1.1.1.4). Catalysed by (R,R)-butanediol dehydrogenase / meso-butanediol dehydrogenase / diacetyl reductase: HPK19_11815.
  (S)-3-Hydroxybutanoyl-CoA <=> Crotonoyl-CoA. (S)-3-Hydroxybutanoyl-CoA <=> Crotonoyl-CoA + H2O (R03026, EC 4.2.1.150). Catalysed by short-chain-enoyl-CoA hydratase: HPK19_11665.
  (S)-2-Methylbutanoyl-CoA <=> 2-Methylbut-2-enoyl-CoA. (S)-2-Methylbutanoyl-CoA + Acceptor <=> 2-Methylbut-2-enoyl-CoA + Reduced acceptor (R03172, EC 1.3.8.1, 1.3.8.7). Catalysed by butyryl-CoA dehydrogenase: HPK19_17135; acyl-CoA dehydrogenase: HPK19_06810, HPK19_07150, HPK19_07190, HPK19_11670.
  Links (S)-2-Methylbutanoyl-CoA and CoA. (S)-2-Methylbutanoyl-CoA + Enzyme N6-(dihydrolipoyl)lysine <=> CoA + [Dihydrolipoyllysine-residue (2-methylpropanoyl)transferase] S-(2-methylbutanoyl)dihydrolipoyllysine (R03174, EC 2.3.1.168). Catalysed by 2-oxoisovalerate dehydrogenase E2 component (dihydrolipoyl transacylase): HPK19_01755.
  5-Phosphoribosylamine <=> 5'-Phosphoribosylglycinamide. ATP + 5-Phosphoribosylamine + Glycine <=> ADP + Orthophosphate + 5'-Phosphoribosylglycinamide (R04144, EC 6.3.4.13). Catalysed by phosphoribosylamine---glycine ligase: purD (HPK19_19785).
  5'-Phosphoribosylglycinamide <=> 5'-Phosphoribosyl-N-formylglycinamide. 10-Formyltetrahydrofolate + 5'-Phosphoribosylglycinamide <=> Tetrahydrofolate + 5'-Phosphoribosyl-N-formylglycinamide (R04325, EC 2.1.2.2). Catalysed by phosphoribosylglycinamide formyltransferase 1: purN (HPK19_19775).
  5'-Phosphoribosyl-N-formylglycinamide <=> 2-(Formamido)-N1-(5'-phosphoribosyl)acetamidine. ATP + 5'-Phosphoribosyl-N-formylglycinamide + L-Glutamine + H2O <=> ADP + Orthophosphate + 2-(Formamido)-N1-(5'-phosphoribosyl)acetamidine + L-Glutamate (R04463, EC 6.3.5.3). Catalysed by phosphoribosylformylglycinamidine synthase subunit PurS: purS (HPK19_19750); phosphoribosylformylglycinamidine synthase subunit PurQ / glutaminase: purQ; phosphoribosylformylglycinamidine synthase subunit PurL: purL (HPK19_19760).
  2-(Formamido)-N1-(5'-phosphoribosyl)acetamidine <=> Aminoimidazole ribotide. ATP + 2-(Formamido)-N1-(5'-phosphoribosyl)acetamidine <=> ADP + Orthophosphate + Aminoimidazole ribotide (R04208, EC 6.3.3.1). Catalysed by phosphoribosylformylglycinamidine cyclo-ligase: HPK19_19770.
  Aminoimidazole ribotide <=> 5-Carboxyamino-1-(5-phospho-D-ribosyl)imidazole. ATP + Aminoimidazole ribotide + HCO3- <=> ADP + Orthophosphate + 5-Carboxyamino-1-(5-phospho-D-ribosyl)imidazole (R07404, EC 6.3.4.18). Catalysed by 5-(carboxyamino)imidazole ribonucleotide synthase: purK (HPK19_19735).
  5-Carboxyamino-1-(5-phospho-D-ribosyl)imidazole <=> 1-(5-Phospho-D-ribosyl)-5-amino-4-imidazolecarboxylate (R07405, EC 5.4.99.18). Catalysed by 5-(carboxyamino)imidazole ribonucleotide mutase: purE (HPK19_19730).
  1-(5-Phospho-D-ribosyl)-5-amino-4-imidazolecarboxylate <=> 1-(5'-Phosphoribosyl)-5-amino-4-(N-succinocarboxamide)-imidazole. ATP + 1-(5-Phospho-D-ribosyl)-5-amino-4-imidazolecarboxylate + L-Aspartate <=> ADP + Orthophosphate + 1-(5'-Phosphoribosyl)-5-amino-4-(N-succinocarboxamide)-imidazole (R04591, EC 6.3.2.6). Catalysed by phosphoribosylaminoimidazole-succinocarboxamide synthase: HPK19_19745.
  1-(5'-Phosphoribosyl)-5-amino-4-(N-succinocarboxamide)-imidazole <=> 1-(5'-Phosphoribosyl)-5-amino-4-imidazolecarboxamide. 1-(5'-Phosphoribosyl)-5-amino-4-(N-succinocarboxamide)-imidazole <=> Fumarate + 1-(5'-Phosphoribosyl)-5-amino-4-imidazolecarboxamide (R04559, EC 4.3.2.2). Catalysed by adenylosuccinate lyase: purB (HPK19_19740).
  1-(5'-Phosphoribosyl)-5-amino-4-imidazolecarboxamide <=> 1-(5'-Phosphoribosyl)-5-formamido-4-imidazolecarboxamide. 10-Formyltetrahydrofolate + 1-(5'-Phosphoribosyl)-5-amino-4-imidazolecarboxamide <=> Tetrahydrofolate + 1-(5'-Phosphoribosyl)-5-formamido-4-imidazolecarboxamide (R04560, EC 2.1.2.3). Catalysed by phosphoribosylaminoimidazolecarboxamide formyltransferase / IMP cyclohydrolase: purH.
  N6-Acetyl-LL-2,6-diaminoheptanedioate <=> N-Acetyl-L-2-amino-6-oxopimelate. N6-Acetyl-LL-2,6-diaminoheptanedioate + 2-Oxoglutarate <=> N-Acetyl-L-2-amino-6-oxopimelate + L-Glutamate (R04467, EC 2.6.1.-). Catalysed by aminotransferase: HPK19_10510.
  2-Octaprenyl-6-methoxy-1,4-benzoquinone <=> 2-Octaprenyl-3-methyl-6-methoxy-1,4-benzoquinone. 2-Octaprenyl-6-methoxy-1,4-benzoquinone + S-Adenosyl-L-methionine <=> 2-Octaprenyl-3-methyl-6-methoxy-1,4-benzoquinone + S-Adenosyl-L-homocysteine (R04990). Catalysed by demethylmenaquinone methyltransferase / 2-methoxy-6-polyprenyl-1,4-benzoquinol methylase: HPK19_02910.
  meso-2,3-Butanediol <=> (S)-Acetoin. meso-2,3-Butanediol + NAD+ <=> (S)-Acetoin + NADH + H+ (R10504, EC 1.1.1.-). Catalysed by (R,R)-butanediol dehydrogenase / meso-butanediol dehydrogenase / diacetyl reductase: HPK19_11815.
  UDP-glucose <=> D-Glucose 1-phosphate. UTP + D-Glucose 1-phosphate <=> Diphosphate + UDP-glucose (R00289, EC 2.7.7.9). Catalysed by UTP--glucose-1-phosphate uridylyltransferase: galU (HPK19_10955), galU (HPK19_20625), galU (HPK19_20790), galU (HPK19_20955).
  D-Fructose <=> D-Fructose 6-phosphate. ATP + D-Fructose <=> ADP + D-Fructose 6-phosphate (R00760, EC 2.7.1.4). Catalysed by fructokinase: HPK19_00820.
  Sucrose <=> D-Fructose. Sucrose + H2O <=> D-Fructose + D-Glucose (R00801, EC 3.2.1.20). Catalysed by alpha-glucosidase: HPK19_13670.
  (S)-3-Methyl-2-oxopentanoic acid + Enzyme N6-(lipoyl)lysine <=> [Dihydrolipoyllysine-residue (2-methylpropanoyl)transferase] S-(2-methylbutanoyl)dihydrolipoyllysine + CO2 (R04225, EC 1.2.4.4). Catalysed by 2-oxoisovalerate dehydrogenase E1 component subunit alpha: HPK19_01745; 2-oxoisovalerate dehydrogenase E1 component subunit beta: HPK19_01750.
  Enzyme N6-(dihydrolipoyl)lysine + NAD+ <=> Enzyme N6-(lipoyl)lysine + NADH + H+ (R07618, EC 1.8.1.4). Catalysed by dihydrolipoyl dehydrogenase: lpdA.
  Sinigrin-6-phosphate + H2O <=> Allyl isothiocyanate + Sulfate + D-Glucose 6-phosphate (R13792, EC 3.2.1.86). Catalysed by 6-phospho-beta-glucosidase: HPK19_00515, HPK19_08400, HPK19_13555, ascB (HPK19_15890).

[Other genes on the map]
  HPK19_22905: nitric oxide synthase oxygenase [K00491; EC 1.14.14.47]
  plsX (HPK19_09665): phosphate acyltransferase PlsX [K03621; EC 2.3.1.274]

The pathway described above: Biosynthesis of secondary metabolites - Arthrobacter citreus
KEGG pathway acit01110

[Modules complete in this genome]
  Valine/isoleucine biosynthesis, pyruvate => valine / 2-oxobutanoate => isoleucine (M00019)
  Cysteine biosynthesis, serine => cysteine (M00021)
  Shikimate pathway, phosphoenolpyruvate + erythrose-4P => chorismate (M00022)
  Tryptophan biosynthesis, chorismate => tryptophan (M00023)
  Riboflavin biosynthesis, plants and bacteria, GTP => riboflavin/FMN/FAD (M00125)
  Histidine biosynthesis, PRPP => histidine (M00026)
  Glyoxylate cycle (M00012)
  Menaquinone biosynthesis, chorismate (+ polyprenyl-PP) => menaquinol (M00116)
  Pantothenate biosynthesis, valine/L-aspartate => pantothenate (M00119)
  Threonine biosynthesis, aspartate => homoserine => threonine (M00018)
  Leucine biosynthesis, 2-oxoisovalerate => 2-oxoisocaproate (M00432)
  Siroheme biosynthesis, glutamyl-tRNA => siroheme (M00846)
  dTDP-L-Rha biosynthesis, Glc-1P => dTDP-L-Rha (M00793)
